# Phosphatidylethanolamine Biosynthesis PE(18:1(11Z)/16:1(9Z)) (SMP0131383, PW133051)

Organism: Mus musculus
Category: Metabolite Pathway / Metabolic
Propagated by homology from PW016105

## Reactions among these elements
1. Ethanolamine + Adenosine triphosphate => O-Phosphoethanolamine + Adenosine diphosphate + Hydrogen Ion; enzyme: Choline/ethanolamine kinase (Chka)
2. Cytidine triphosphate + O-Phosphoethanolamine => Pyrophosphate + CDP-ethanolamine; enzyme: Ethanolamine-phosphate cytidylyltransferase (Pcyt2)
3. CDP-ethanolamine + DG(18:1(11Z)/16:1(9Z)/0:0) => Cytidine monophosphate + PE(18:1(11Z)/16:1(9Z)); enzyme: Choline/ethanolaminephosphotransferase
4. PC(18:1(11Z)/16:1(9Z)) + L-Serine => Choline + PS(18:1(11Z)/16:1(9Z)); enzyme: Phosphatidylserine synthase
5. PS(18:1(11Z)/16:1(9Z)) + Hydrogen Ion => PE(18:1(11Z)/16:1(9Z)) + Carbon dioxide; enzyme: phosphatidylserine decarboxylase, Phosphatidylserine decarboxylase

## Proteins
Ethanolamine-phosphate cytidylyltransferase (Pcyt2, Q922E4)

## Metabolites
Adenosine diphosphate; Adenosine triphosphate; Carbon dioxide; CDP-ethanolamine; Choline; Cytidine monophosphate; Cytidine triphosphate; DG(18:1(11Z)/16:1(9Z)/0:0); Ethanolamine; Hydrogen Ion; L-Serine; O-Phosphoethanolamine; PC(18:1(11Z)/16:1(9Z)); PE(18:1(11Z)/16:1(9Z)); Phosphatidylcholine; PS(18:1(11Z)/16:1(9Z)); Pyrophosphate

## Description
Phosphatidylethanolamines (PE) are a class of phospholipids that incorporate a phosphoric acid headgroup into a diacylglycerol backbone. They are the second most abundant phospholipid in eukaryotic cell membranes, and contrary to phosphatidylcholine, it is concentrated with phosphatidylserine in the cell membrane's inner leaflet. In Homo sapiens, there exist two phosphatidylethanolamine biosynthesis pathways. In the visualization, all enzymes that are dark green in colour are membrane-localized. The first pathway synthesizes phosphatidylethanolamine from ethanolamine via the Kennedy pathway. First, the cytosol-localized enzyme choline/ethanolamine kinase catalyzes the conversion of choline into phosphocholine. Second, choline-phosphate cytidylyltransferase, localized to the endoplasmic reticulum membrane, catalyzes the conversion of phosphocholine to CDP-choline. Last, choline/ethanolaminephosphotransferase catalyzes phosphatidylcholine biosynthesis from CDP-choline. It requires either magnesium or manganese ions as cofactors. Phosphatidylethanolamine is also synthesized from phosphatidylserine at the mitochondrial inner membrane by phosphatidylserine decarboxylase. Phosphatidylserine, itself, is synthesized using a base-exchange reaction with phosphatidylcholine. This reaction is catalyzed by phosphatidylserine synthase which is located in the endoplasmic reticulum membrane.

## References
PMID 9714798, PMID 10706593, PMID 19468303, PMID 15489334, PMID 21183079, PMID 9516423